Pathway: Cobalamin transport and metabolism - Acinetobacter sp. Ac-14
KEGG pathway acic04980
Organism: Acinetobacter sp. Ac-14 (Prokaryotes > Bacteria > other Gammaproteobacteria > Acinetobacter)
The steps and any description are KEGG's general ones. This genome's genes are matched to them by orthology.
Only part of this genome's gene assignments is listed here.
Class: Organismal Systems > Digestive system

Genes:
metH (IOD65_14770): 5-methyltetrahydrofolate--homocysteine methyltransferase [K00548; EC 2.1.1.13]
